finalModels (diCenzo-GC/S_meliloti_pSymA_swapping): Inositol phosphate metabolism
Organism: an organism or community that the file does not name
6 reactions and 7 genes.
The model file names no subsystems; reactions are grouped by the subsystem or pathway that their identifiers have in BiGG, VMH, KEGG or MetaCyc, so a group may be only a fragment of its pathway.

1. myo-Inositol 4-phosphate phosphahydrolase, EC 3.1.3.25
   H2O + Inositol 4-phosphate -> H+ + Phosphate + L-Inositol  (cytosol)
   Genes: smc03994 or smb20362 or smb20159 or smb20150

2. 2,4,6/3,5-Pentahydroxycyclohexanone hydro-lyase, EC 4.2.1.44
   2-Inosose -> H2O + DKDI  (cytosol)
   Genes: smc00433

3. rxn12147, EC 3.7.1.-, 3.7.1.22
   H2O + DKDI -> H+ + 5-Deoxy glucuronic acid  (cytosol)
   Genes: smc01166

4. rxn12146, EC 5.3.1.-
   5-Deoxy glucuronic acid <-> DKH  (cytosol)
   Genes: smc00432

5. myo-Inositol 1-phosphate phosphahydrolase, EC 3.1.3.25
   H2O + Inositol 1-phosphate -> H+ + Phosphate + L-Inositol  (cytosol)
   Genes: smc03994 or smb20362 or smb20159 or smb20150

6. 5-Dehydro-2-deoxy-D-glyconate-6-phosphate, EC 4.1.2.29
   DKHP <-> Glycerone-phosphate + 3-Oxopropanoate  (cytosol)
   Genes: unknown gene

Genes: smc01166, smc03994, smb20362, smb20159, smb20150, smc00433, smc00432